De Novo Triacylglycerol Biosynthesis TG(20:0/18:3(6Z,9Z,12Z)/20:3(5Z,8Z,11Z)) (SMP0152862, PW154531)

Organism: Bos taurus
Category: Metabolite Pathway / Metabolic
Propagated by homology from SMP0019234

Description
A triglyceride (TG, triacylglycerol, TAG, or triacylglyceride) is an ester derived from glycerol and three fatty acids. Triglycerides are the main constituents of body fat in humans and other animals, as well as vegetable fat. They are also present in the blood to enable the bidirectional transference of adipose fat and blood glucose from the liver, and are a major component of human skin oils. (Wikipedia) De novo biosynthesis of triglycerides is also known as the phosphatidic acid pathway, and it is mainly associated with the liver and adipose tissue. All membrane-localized enzymes are coloured dark green in the image. First, dihydroxyacetone phosphate (or glycerone phosphate) from glycolysis is used by the cytosolic enzyme glycerol-3-phosphate dehydrogenase [NAD(+)] to synthesize sn-glycerol 3-phosphate. Second, the mitochondrial outer membrane enzyme glycerol-3-phosphate acyltransferase esterifies an acyl-group to the sn-1 position of sn-glycerol 3-phosphate to form 1-acyl-sn-glycerol 3-phosphate (lysophosphatidic acid or LPA). The next three steps are localized to the endoplasmic reticulum membrane. The enzyme 1-acyl-sn-glycerol-3-phosphate acyltransferase converts LPA into phosphatidic acid (1,2-diacyl-sn-glycerol 3-phosphate) by esterifying an acyl-group to the sn-2 position of the glycerol backbone. Next, magnesium-dependent phosphatidate phosphatase catalyzes the conversion of phosphatidic acid into diacylglycerol. Last, the enzyme diacylglycerol O-acyltransferase synthesizes triacylglycerol from diacylglycerol and a fatty acyl-CoA.

Reactions among these elements
1. Dihydroxyacetone phosphate + NADH => Glycerol 3-phosphate + NAD; enzyme: Glycerol-3-phosphate dehydrogenase [NAD(+)], cytoplasmic (GPD1)
2. Eicosanoyl-CoA + Glycerol 3-phosphate => Coenzyme A + LysoPA(20:0/0:0); enzyme: Glycerol-3-phosphate acyltransferase (GNPAT)
3. LysoPA(20:0/0:0) + γ-Linolenoyl-CoA => Coenzyme A + PA(20:0/18:3(6Z,9Z,12Z)); enzyme: 1-Acyl-sn-glycerol-3-phosphate acyltransferase
4. PA(20:0/18:3(6Z,9Z,12Z)) + Water => DG(20:0/18:3(6Z,9Z,12Z)/0:0) + Phosphate; enzyme: Phosphatidate phosphatase
5. DG(20:0/18:3(6Z,9Z,12Z)/0:0) + Meadoyl-CoA => TG(20:0/18:3(6Z,9Z,12Z)/20:3(5Z,8Z,11Z)) + Coenzyme A; enzyme: Diacylglycerol O-acyltransferase

Proteins
Glycerol-3-phosphate dehydrogenase [NAD(+)], cytoplasmic (GPD1, Q5EA88)

Metabolites
Coenzyme A; DG(20:0/18:3(6Z,9Z,12Z)/0:0); Dihydroxyacetone phosphate; Eicosanoyl-CoA; Glycerol 3-phosphate; Hydrogen Ion; LysoPA(20:0/0:0); Meadoyl-CoA; NAD; NADH; PA(20:0/18:3(6Z,9Z,12Z)); Phosphate; TG(20:0/18:3(6Z,9Z,12Z)/20:3(5Z,8Z,11Z)); Water; γ-Linolenoyl-CoA

References
PMID 16305752, PMID 16276094, PMID 11860120, PMID 19393038, PMID 11827942, PMID 12077321